N-Glycan biosynthesis in Anabaena sp. 90
Subsystem of Path2Models BMID000000142207, a genome-scale metabolic model of Anabaena sp. 90. It holds 1 reaction and 3 genes.
The model assigns no subsystems; reactions are grouped by the KEGG pathway of their KEGG reaction, so a group may be only a fragment of its pathway. Arrows are two-way because the pipeline did not curate directions.

1. GDPmannose:dolichyl-phosphate O-beta-D-mannosyltransferase (MNXR59218_i), EC 2.4.1.83
   H(+) + GDP-alpha-D-mannose + Dolichyl phosphate <=> Dolichyl phosphate D-mannose + GDP(2-)  (intracellular)
   Genes: ANA_C10138 or ANA_C10541 or ANA_C11396

Genes: ANA_C10138, ANA_C10541, ANA_C11396